Inositol phosphate metabolism - Mesorhizobium sp. WSM4906
KEGG pathway mewm00562
Organism: Mesorhizobium sp. WSM4906 (Prokaryotes > Bacteria > Alphaproteobacteria > Mesorhizobium)
Derived from the reference map by orthology, which does not show that the pathway is active here.
Only part of this genome's gene assignments is listed here.
Class: Metabolism > Carbohydrate metabolism

## Reactions
- myo-Inositol <=> 2,4,6/3,5-Pentahydroxycyclohexanone. myo-Inositol + NAD+ <=> 2,4,6/3,5-Pentahydroxycyclohexanone + NADH + H+ (R01183, EC 1.1.1.18). Catalysed by myo-inositol 2-dehydrogenase / D-chiro-inositol 1-dehydrogenase: iolG (QAZ22_02485), iolG (QAZ22_02605).
- 2,4,6/3,5-Pentahydroxycyclohexanone <=> 3D-3,5/4-Trihydroxycyclohexane-1,2-dione. 2,4,6/3,5-Pentahydroxycyclohexanone <=> 3D-3,5/4-Trihydroxycyclohexane-1,2-dione + H2O (R02782, EC 4.2.1.44). Catalysed by inosose dehydratase: iolE (QAZ22_02460), iolE (QAZ22_02555).
- 2-Deoxy-5-keto-D-gluconic acid => 2-Deoxy-5-keto-D-gluconic acid 6-phosphate. 2-Deoxy-5-keto-D-gluconic acid + ATP <=> 2-Deoxy-5-keto-D-gluconic acid 6-phosphate + ADP (R05661, EC 2.7.1.92). Catalysed by 5-dehydro-2-deoxygluconokinase: iolC (QAZ22_02565).
- Glycerone phosphate => D-Glyceraldehyde 3-phosphate. D-Glyceraldehyde 3-phosphate <=> Glycerone phosphate (R01015, EC 5.3.1.1). Catalysed by triosephosphate isomerase (TIM): tpiA (QAZ22_20455).
- 1D-chiro-Inositol <=> 1-Keto-D-chiro-inositol. 1D-chiro-Inositol + NAD+ <=> 1-Keto-D-chiro-inositol + NADH + H+ (R09951, EC 1.1.1.369). Catalysed by myo-inositol 2-dehydrogenase / D-chiro-inositol 1-dehydrogenase: iolG.
